Pelagibacter ubique HTCC1062 SEED model (ModelSEED/ProjectNotebooks): Exchange and demand reactions
Organism: Candidatus Pelagibacter ubique HTCC1062
36 reactions.

Boundary reactions, extracellular, both ways: Mg; BIOT; ocdca; Urea; Thiamin; H+; Zn2+; L-Isoleucine; Co2+; HYXN; L-Leucine; L-Proline; Ca2+; H2O; O2; Cu2+; Fumarate; CO2; Sulfate; Succinate; K+; Glycerol-3-phosphate; Uracil; Spermidine; BET; L-Valine; Cl-; Phosphate; NH3; L-Lysine; fe3; (S)(+)-Allantoin_C4H6N4O3; Cytosine; Fe2+; Mn2+.

Boundary reactions, cytosol, both ways: Biomass.